Ascorbate and aldarate metabolism - Bifidobacterium breve 689b
KEGG pathway bbrv00053
Organism: Bifidobacterium breve 689b (Prokaryotes > Bacteria > Actinomycetota > Bifidobacterium)
The steps and any description are KEGG's general ones. This genome's genes are matched to them by orthology.
Class: Metabolism > Carbohydrate metabolism

[Reactions]
* Ascorbate => L-Ascorbate 6-phosphate. Protein N(pi)-phospho-L-histidine + Ascorbate <=> Protein histidine + L-Ascorbate 6-phosphate (R07671, EC 2.7.1.194). Catalysed by ascorbate PTS system EIIA or EIIAB component: B689b_1914; ascorbate PTS system EIIB component: B689b_1913; ascorbate PTS system EIIC component: B689b_1912.
* D-Glucuronolactone <=> D-Glucarate. D-Glucuronolactone + NAD+ + 2 H2O <=> D-Glucarate + NADH + H+ (R02957, EC 1.2.1.3). Catalysed by aldehyde dehydrogenase (NAD+): B689b_0577.
* 2,5-Dioxopentanoate <=> 2-Oxoglutarate. 2,5-Dioxopentanoate + NADP+ + H2O <=> 2-Oxoglutarate + NADPH + H+ (R00264, EC 1.2.1.3). Catalysed by aldehyde dehydrogenase (NAD+): B689b_0577.
